# Cardiolipin Biosynthesis CL(10:0/13:0/i-13:0/25:0) (SMP0177263, PW178955)

Organism: Homo sapiens
Category: Metabolic

## Reactions among these elements
1. Dihydroxyacetone phosphate + NADH => Glycerol 3-phosphate + NAD; enzyme: Glycerol-3-phosphate dehydrogenase [NAD(+)], cytoplasmic (GPD1)
2. Decanoyl-CoA + Glycerol 3-phosphate => Coenzyme A + LysoPA(10:0/0:0); enzyme: Glycerol-3-phosphate acyltransferase (GPAM), glycerol-3-phosphate acyltransferase
3. LysoPA(10:0/0:0) + Tridecanoyl-CoA => Coenzyme A + PA(10:0/13:0); enzyme: 1-Acyl-sn-glycerol-3-phosphate acyltransferase epsilon

## Proteins
Glycerol-3-phosphate dehydrogenase [NAD(+)], cytoplasmic (GPD1, P21695); 1-Acyl-sn-glycerol-3-phosphate acyltransferase epsilon (AGPAT5, Q9NUQ2); Phosphatidate cytidylyltransferase 2 (CDS2, O95674); CDP-diacylglycerol--glycerol-3-phosphate 3-phosphatidyltransferase, mitochondrial (PGS1, Q32NB8); Phosphatidylglycerophosphatase and protein-tyrosine phosphatase 1 (PTPMT1, Q8WUK0); Cardiolipin synthase (CRLS1, Q9UJA2); Glycerol-3-phosphate acyltransferase

## Genes in the diagram
GPAM

## Metabolites
Coenzyme A; Cytidine monophosphate; Cytidine triphosphate; Decanoyl-CoA; Dihydroxyacetone phosphate; Glycerol 3-phosphate; Hydrogen Ion; LysoPA(10:0/0:0); NAD; NADH; PA(10:0/13:0); PG(16:0/16:0); Phosphate; Pyrophosphate; Tridecanoyl-CoA; Water

## Description
Cardiolipin (CL) is an important component of the inner mitochondrial membrane where it constitutes about 20% of the total lipid composition. It is essential for the optimal function of numerous enzymes that are involved in mitochondrial energy metabolism (Wikipedia). Cardiolipin biosynthesis occurs mainly in the mitochondria, but there also exists an alternative synthesis route for CDP-diacylglycerol that takes place in the endoplasmic reticulum. This second route may supplement this pathway. All membrane-localized enzymes are coloured dark green in the image. First, dihydroxyacetone phosphate (or glycerone phosphate) from glycolysis is used by the cytosolic enzyme glycerol-3-phosphate dehydrogenase [NAD(+)] to synthesize sn-glycerol 3-phosphate. Second, the mitochondrial outer membrane enzyme glycerol-3-phosphate acyltransferase esterifies an acyl-group to the sn-1 position of sn-glycerol 3-phosphate to form 1-acyl-sn-glycerol 3-phosphate (lysophosphatidic acid or LPA). Third, the enzyme 1-acyl-sn-glycerol-3-phosphate acyltransferase converts LPA into phosphatidic acid (PA or 1,2-diacyl-sn-glycerol 3-phosphate) by esterifying an acyl-group to the sn-2 position of the glycerol backbone. PA is then transferred to the inner mitochondrial membrane to continue cardiolipin synthesis. Fourth, magnesium-dependent phosphatidate cytidylyltransferase catalyzes the conversion of PA into CDP-diacylglycerol. Fifth, CDP-diacylglycerol--glycerol-3-phosphate 3-phosphatidyltransferase synthesizes phosphatidylglycerophosphate (PGP). Sixth, phosphatidylglycerophosphatase and protein-tyrosine phosphatase dephosphorylates PGP to form phosphatidylglycerol (PG). Last, cardiolipin synthase catalyzes the synthesis of cardiolipin by transferring a phosphatidyl group from a second CDP-diacylglycerol to PG. It requires a divalent metal cation cofactor.

## References
PMID 16678169, PMID 21173190, PMID 22409430, PMID 18238778, PMID 16460752, PMID 24549054, PMID 7772607, PMID 14702039, PMID 17974005